zebraGEM2_model (sysbiolux/IDARE-QuickStart): Glycine and Serine Metabolism
Organism: an organism or community that the file does not name
5 reactions and 5 genes.
The model file names no subsystems; reactions are grouped by the subsystem or pathway that their identifiers have in BiGG, VMH, KEGG or MetaCyc, so a group may be only a fragment of its pathway.

1. sarcosine:oxygen oxidoreductase (demethylating) [cytosol] (SARCOX), EC 1.5.3.1
   H2O + O2 + Sarcosine => Formaldehyde + Glycine + Hydrogen peroxide  (cytoplasm)
   Genes: pipox

2. 5,10-Methylenetetrahydrofolate:glycine hydroxymethyltransferase [cytosol] (GHMT2r), EC 2.1.2.1
   Glycine + H2O + 5,10-Methylenetetrahydrofolate <=> L-Serine + 5,6,7,8-Tetrahydrofolate  (cytoplasm)
   Genes: shmt1

3. 3-Phospho-D-glycerate:NAD+ 2-oxidoreductase [cytosol] (PGCD), EC 1.1.1.95
   3-Phospho-D-glycerate + NAD+ => 3-Phosphohydroxypyruvate + H+ + NADH  (cytoplasm)
   Genes: phgdh

4. 3-Phosphoserine:2-oxoglutarate aminotransferase [cytosol] (PSERT), EC 2.6.1.52
   3-Phosphohydroxypyruvate + L-Glutamate => 2-Oxoglutarate + O-Phospho-L-serine  (cytoplasm)
   Genes: psat1

5. O-phospho-L-serine phosphohydrolase [cytosol] (PSP_L), EC 3.1.3.3
   H2O + O-Phospho-L-serine => Phosphate + L-Serine  (cytoplasm)
   Genes: psph

Genes: psph, pipox, shmt1, phgdh, psat1